GCA_025148125.1 (dienerlab/2026_strain_course): L-ornithine biosynthesis I
Organism: an organism or community that the file does not name
4 reactions and 5 genes.

reaction | equation | compartment | EC | gene rule | PMID
rxn01637_c0: N2-Acetyl-L-ornithine:2-oxoglutarate aminotransferase | 2-Oxoglutarate + N-Acetylornithine ⇌ L-Glutamate + 2-Acetamido-5-oxopentanoate | cytosol | 2.6.1.11 | CP102267_1_445 | -
rxn00192_c0: Acetyl-CoA:L-glutamate N-acetyltransferase | L-Glutamate + Acetyl-CoA → H+ + CoA + N-Acetyl-L-glutamate | cytosol | 2.3.1.1 | CP102267_1_1266 or CP102267_1_443 | -
rxn01917_c0: ATP:N-acetyl-L-glutamate 5-phosphotransferase | ATP + N-Acetyl-L-glutamate ⇌ ADP + n-acetylglutamyl-phosphate | cytosol | 2.7.2.8 | CP102267_1_444 | -
rxn02465_c0: N-acetyl-L-glutamate-5-semialdehyde:NADP+ 5-oxidoreductase (phosphrylating) | Phosphate + NADP + 2-Acetamido-5-oxopentanoate ⇌ H+ + NADPH + n-acetylglutamyl-phosphate | cytosol | 1.2.1.38 | CP102267_1_442 | -

Genes: CP102267_1_1266, CP102267_1_443, CP102267_1_445, CP102267_1_444, CP102267_1_442